A KEGG organism pathway
Organism: Chryseoglobus sp. 28M-23 (Prokaryotes > Bacteria > Actinomycetota > Microcella)
Projected from a reference pathway through KEGG orthologs, so not all of it need apply to this organism.
Only part of this genome's gene assignments is listed here.

[Reaction sequence 1]
(1) D-Fructose 6-phosphate => D-Glucosamine 6-phosphate. L-Glutamine + D-Fructose 6-phosphate <=> L-Glutamate + D-Glucosamine 6-phosphate (R00768, EC 2.6.1.16). Catalysed by glutamine---fructose-6-phosphate transaminase (isomerizing): glmS (IE160_01235).
(2) D-Glucosamine 6-phosphate => alpha-D-Glucosamine 1-phosphate. alpha-D-Glucosamine 1-phosphate <=> D-Glucosamine 6-phosphate (R02060, EC 5.4.2.10). Catalysed by phosphoglucosamine mutase: IE160_01220.
(3) alpha-D-Glucosamine 1-phosphate => N-Acetyl-alpha-D-glucosamine 1-phosphate. Acetyl-CoA + alpha-D-Glucosamine 1-phosphate <=> CoA + N-Acetyl-alpha-D-glucosamine 1-phosphate (R05332, EC 2.3.1.157). Catalysed by bifunctional UDP-N-acetylglucosamine pyrophosphorylase / glucosamine-1-phosphate N-acetyltransferase: glmU (IE160_02675).
(4) N-Acetyl-alpha-D-glucosamine 1-phosphate => UDP-N-acetyl-alpha-D-glucosamine. UTP + N-Acetyl-alpha-D-glucosamine 1-phosphate <=> Diphosphate + UDP-N-acetyl-alpha-D-glucosamine (R00416, EC 2.7.7.23). Catalysed by bifunctional UDP-N-acetylglucosamine pyrophosphorylase / glucosamine-1-phosphate N-acetyltransferase: glmU.
(5) UDP-N-acetyl-alpha-D-glucosamine => UDP-N-acetyl-3-(1-carboxyvinyl)-D-glucosamine. Phosphoenolpyruvate + UDP-N-acetyl-alpha-D-glucosamine <=> UDP-N-acetyl-3-(1-carboxyvinyl)-D-glucosamine + Orthophosphate (R00660, EC 2.5.1.7). Catalysed by UDP-N-acetylglucosamine 1-carboxyvinyltransferase: murA (IE160_03395).
(6) UDP-N-acetyl-3-(1-carboxyvinyl)-D-glucosamine => UDP-N-acetylmuramate. UDP-N-acetylmuramate + NAD+ <=> UDP-N-acetyl-3-(1-carboxyvinyl)-D-glucosamine + NADH + H+ (R03191, EC 1.3.1.98). Catalysed by UDP-N-acetylmuramate dehydrogenase: IE160_11005. Alternatively: UDP-N-acetylmuramate + NADP+ <=> UDP-N-acetyl-3-(1-carboxyvinyl)-D-glucosamine + NADPH + H+ (R03192, EC 1.3.1.98). Catalysed by UDP-N-acetylmuramate dehydrogenase: IE160_11005.

[Reaction sequence 2]
(1) alpha-D-Glucose => alpha-D-Glucose 6-phosphate. ATP + alpha-D-Glucose <=> ADP + alpha-D-Glucose 6-phosphate (R01786, EC 2.7.1.2). Catalysed by glucokinase: IE160_05225; glucokinase: IE160_06940. Alternatively: Polyphosphate + alpha-D-Glucose <=> Polyphosphate + alpha-D-Glucose 6-phosphate (R02189, EC 2.7.1.63). Catalysed by polyphosphate glucokinase: IE160_05630.
(2) alpha-D-Glucose 6-phosphate => D-Glucose 1-phosphate. D-Glucose 1-phosphate <=> alpha-D-Glucose 6-phosphate (R00959, EC 5.4.2.2). Catalysed by phosphoglucomutase: IE160_00650.
(3) D-Glucose 1-phosphate => UDP-glucose. UTP + D-Glucose 1-phosphate <=> Diphosphate + UDP-glucose (R00289, EC 2.7.7.9). Catalysed by UTP--glucose-1-phosphate uridylyltransferase: galU (IE160_02160).

[Reaction sequence 3]
(1) D-Fructose 6-phosphate <=> D-Mannose 6-phosphate. D-Mannose 6-phosphate <=> D-Fructose 6-phosphate (R00772, EC 5.3.1.8). Catalysed by mannose-6-phosphate isomerase: manA (IE160_09820).
(2) D-Mannose 6-phosphate <=> D-Mannose 1-phosphate (R01818, EC 5.4.2.8). Catalysed by phosphomannomutase: IE160_09775, IE160_10175.
(3) D-Mannose 1-phosphate => GDP-mannose. GTP + D-Mannose 1-phosphate <=> Diphosphate + GDP-mannose (R00885, EC 2.7.7.13). Catalysed by mannose-1-phosphate guanylyltransferase: IE160_10250.

[Reaction sequence 4]
(1) alpha-D-Galactose => alpha-D-Galactose 1-phosphate. ATP + alpha-D-Galactose <=> ADP + alpha-D-Galactose 1-phosphate (R01092, EC 2.7.1.6). Catalysed by galactokinase: galK (IE160_10700).
(2) alpha-D-Galactose 1-phosphate => UDP-alpha-D-galactose. UDP-glucose + alpha-D-Galactose 1-phosphate <=> D-Glucose 1-phosphate + UDP-alpha-D-galactose (R00955, EC 2.7.7.12). Catalysed by UDPglucose--hexose-1-phosphate uridylyltransferase: galT (IE160_10695).

[Reaction sequence 5]
(1) GDP-mannose => GDP-4-dehydro-6-deoxy-D-mannose. GDP-mannose <=> GDP-4-dehydro-6-deoxy-D-mannose + H2O (R00888, EC 4.2.1.47). Catalysed by GDPmannose 4,6-dehydratase: IE160_10020.
(2) GDP-4-dehydro-6-deoxy-D-mannose => GDP-L-fucose. GDP-L-fucose + NADP+ <=> GDP-4-dehydro-6-deoxy-D-mannose + NADPH + H+ (R05692, EC 1.1.1.271). Catalysed by GDP-L-fucose synthase: IE160_10030.

[Reaction sequence 6 (genes listed for only part of it)]
(1) D-Glucose 1-phosphate => dTDP-glucose. dTTP + D-Glucose 1-phosphate <=> Diphosphate + dTDP-glucose (R02328, EC 2.7.7.24). Catalysed by glucose-1-phosphate thymidylyltransferase: rfbA (IE160_09965).
(2) dTDP-glucose => dTDP-4-oxo-6-deoxy-D-glucose. dTDP-glucose <=> dTDP-4-oxo-6-deoxy-D-glucose + H2O (R06513, EC 4.2.1.46). Catalysed by dTDP-glucose 4,6-dehydratase: rfbB (IE160_10005).
(3) dTDP-4-oxo-6-deoxy-D-glucose => dTDP-4-dehydro-beta-L-rhamnose. Reaction R06514.
(4) dTDP-4-dehydro-beta-L-rhamnose => dTDP-L-rhamnose. dTDP-L-rhamnose + NADP+ <=> dTDP-4-dehydro-beta-L-rhamnose + NADPH + H+ (R02777, EC 1.1.1.133). Catalysed by dTDP-4-dehydrorhamnose reductase: rfbD (IE160_10035).

[Further reactions]
* UDP-N-acetyl-alpha-D-glucosamine => UDP-N-acetyl-2-amino-2-deoxy-D-glucuronate. UDP-N-acetyl-alpha-D-glucosamine + 2 NAD+ + H2O <=> UDP-N-acetyl-2-amino-2-deoxy-D-glucuronate + 2 NADH + 2 H+ (R00421, EC 1.1.1.136). Catalysed by UDP-N-acetyl-D-glucosamine dehydrogenase: IE160_10000.
* UDP-2-acetamido-3-amino-2,3-dideoxy-alpha-D-glucuronate => UDP-2,3-diacetamido-2,3-dideoxy-alpha-D-glucuronate. Acetyl-CoA + UDP-2-acetamido-3-amino-2,3-dideoxy-alpha-D-glucuronate <=> CoA + UDP-2,3-diacetamido-2,3-dideoxy-alpha-D-glucuronate (R10100, EC 2.3.1.201). Catalysed by UDP-2-acetamido-3-amino-2,3-dideoxy-glucuronate N-acetyltransferase: IE160_09895.
* UDP-glucose => UDP-glucuronate. UDP-glucose + H2O + 2 NAD+ <=> UDP-glucuronate + 2 NADH + 2 H+ (R00286, EC 1.1.1.22). Catalysed by UDPglucose 6-dehydrogenase: IE160_10075.
* UDP-glucose <=> UDP-alpha-D-galactose (R00291, EC 5.1.3.2). Catalysed by UDP-glucose 4-epimerase: galE (IE160_09810), galE (IE160_09850).
* D-Glucose 1-phosphate => ADP-glucose. ATP + D-Glucose 1-phosphate <=> Diphosphate + ADP-glucose (R00948, EC 2.7.7.27). Catalysed by glucose-1-phosphate adenylyltransferase: glgC (IE160_06435).
* alpha-D-Glucose 6-phosphate <=> D-Fructose 6-phosphate (R13199, EC 5.3.1.9). Catalysed by glucose-6-phosphate isomerase: IE160_06350.
* D-Fructose => D-Fructose 6-phosphate. ATP + D-Fructose <=> ADP + D-Fructose 6-phosphate (R00760, EC 2.7.1.4). Catalysed by fructokinase: IE160_04895.

This pathway is Biosynthesis of nucleotide sugars - Chryseoglobus sp. 28M-23.
KEGG pathway chre01250
Class: Pathway map

[Modules complete in this genome]
* UDP-Glc biosynthesis, Glc => UDP-Glc (M00549)
* UDP-Gal biosynthesis, Gal => UDP-Gal (M00554)
* UDP-GlcNAc biosynthesis, prokaryotes, Fru-6P => UDP-GlcNAc (M00909)
* UDP-MurNAc biosynthesis, Fru-6P => UDP-MurNAc (M00995)
* GDP-L-Fuc biosynthesis, GDP-Man => GDP-L-Fuc (M01016)
* GDP-Man biosynthesis, Fru-6P => GDP-Man (M01000)
